One subsystem of filtered-Reactions.tbl (DriesClose/Validation-PaRMMoSaHN), a genome-scale metabolic model of an organism or community that the file does not name: 3 reactions and 1 gene.

reaction | equation | compartment | EC | gene rule | PMID
UDP-N-acetyl-D-glucosamine 2-epimerase | H2O + UDP-N-acetylglucosamine → UDP + N-Acetyl-D-mannosamine | cytosol | 5.1.3.14 | NOEMGP_17140 | -
UDP-N-acetyl-D-glucosamine 2-epimerase | UDP-N-acetylglucosamine ⇌ UDP-N-acetyl-D-mannosamine | cytosol | 5.1.3.14 | NOEMGP_17140 | -
N-acetyl-D-mannosamine N-acetylmannosaminohydrolase | H2O + UDP-N-acetyl-D-mannosamine → UDP + N-Acetyl-D-mannosamine | cytosol | 5.1.3.14 | NOEMGP_17140 | -

Subsystem: Escherichia coli serotype O:85/Salmonella enterica serotype O:17 O antigen biosynthesis